A KEGG organism pathway
Organism: Klebsiella pneumoniae subsp. pneumoniae MGH 78578 (serotype K52) (Prokaryotes > Bacteria > Enterobacteria > Klebsiella)
Derived from the reference map by orthology, which does not show that the pathway is active here.

[Reaction sequence 1 (genes listed for only part of it)]
1) Pyruvate => (R)-2-Methylmalate. Reaction R07399. No gene is listed for this step.
2) (R)-2-Methylmalate <=> 2-Methylmaleate. (R)-2-Methylmalate <=> 2-Methylmaleate + H2O (R03896, EC 4.2.1.35). Catalysed by 3-isopropylmalate/(R)-2-methylmalate dehydratase large subunit: leuC (KPN_00078); 3-isopropylmalate/(R)-2-methylmalate dehydratase small subunit: leuD (KPN_00077).
3) 2-Methylmaleate <=> D-erythro-3-Methylmalate. 2-Methylmaleate + H2O <=> D-erythro-3-Methylmalate (R03898, EC 4.2.1.35). Catalysed by 3-isopropylmalate/(R)-2-methylmalate dehydratase large subunit: leuC; 3-isopropylmalate/(R)-2-methylmalate dehydratase small subunit: leuD.
4) D-erythro-3-Methylmalate <=> 2-Oxobutanoate. 2-Oxobutanoate + CO2 + NADH + H+ <=> D-erythro-3-Methylmalate + NAD+ (R00994, EC 1.1.1.85). Catalysed by 3-isopropylmalate dehydrogenase: leuB (KPN_00079).

[Further reactions]
- Pyruvate => Parapyruvate. Parapyruvate <=> 2 Pyruvate (R00008, EC 4.1.3.17). Catalysed by 4-hydroxy-4-methyl-2-oxoglutarate aldolase: KPN_04048.
- Pyruvate => (S)-2-Acetolactate. (S)-2-Acetolactate + CO2 <=> 2 Pyruvate (R00226, EC 2.2.1.6). Catalysed by acetolactate synthase I/II/III large subunit: ilvI (KPN_00082), KPN_02060, KPN_03085, KPN_03360, ilvB (KPN_04074), ilvG (KPN_04267); acetolactate synthase I/III small subunit: ilvH (KPN_00083), ilvN (KPN_04073); acetolactate synthase II small subunit: ilvM (KPN_04268).
- (S)-2-Acetolactate => (R)-Acetoin. (S)-2-Acetolactate <=> (R)-Acetoin + CO2 (R02948, EC 4.1.1.5). Catalysed by acetolactate decarboxylase: KPN_02059.
- Itaconate <=> Itaconyl-CoA. ATP + Itaconate + CoA <=> ADP + Orthophosphate + Itaconyl-CoA (R02404, EC 6.2.1.5). Catalysed by succinyl-CoA synthetase alpha subunit: sucD (KPN_00735); succinyl-CoA synthetase beta subunit: sucC (KPN_00734).

The pathway described above: C5-Branched dibasic acid metabolism - Klebsiella pneumoniae subsp. pneumoniae MGH 78578 (serotype K52)
KEGG pathway kpn00660
Class: Metabolism > Carbohydrate metabolism
